Model Exported from COBRA Toolbox (hongzhonglu/yeast_GEM_multi_omics_analysis): Biosynthesis of unsaturated fatty acids
Organism: Saccharomyces cerevisiae S288C
24 reactions and 6 genes.

reaction | equation | compartment | EC | gene rule | PMID
peroxisomal acyl-CoA thioesterase | H2O + stearoyl-CoA => CoA + H+ + stearate | cytoplasm | - | TES1 | -
B-ketoacyl-CoA reductase ((S)-3-hydroxytetradecanoyl-CoA) | H+ + 3-oxotetradecanoyl-CoA + NADPH => NADP(+) + (S)-3-hydroxytetradecanoyl-CoA | cytoplasm | - | IFA38 | -
B-ketoacyl-CoA reductase ((S)-3-hydroxypalmitoyl-CoA) | H+ + 3-oxopalmitoyl-CoA + NADPH => NADP(+) + (S)-3-hydroxypalmitoyl-CoA | cytoplasm | - | IFA38 | -
trans-2-enoyl-CoA reductase (n-C14:0CoA) | H+ + NADPH + trans-tetradec-2-enoyl-CoA => myristoyl-CoA + NADP(+) | cytoplasm | - | TSC13 | -
trans-2-enoyl-CoA reductase (n-C16:0CoA) | H+ + NADPH + trans-hexadec-2-enoyl-CoA => palmitoyl-CoA + NADP(+) | cytoplasm | - | TSC13 | -
elongase II (3-oxooctadecanoyl-CoA) | malonyl-CoA + H+ + palmitoyl-CoA => CO2 + CoA + 3-oxooctadecanoyl-CoA | cytoplasm | - | ELO2 | -
B-ketoacyl-CoA reductase (3-hydroxyoctadecanoyl-CoA) | H+ + 3-oxooctadecanoyl-CoA + NADPH => NADP(+) + 3-hydroxyoctadecanoyl-CoA | cytoplasm | - | IFA38 | -
palmitoyl-CoA desaturase (n-C16:0CoA -> n-C16:1CoA), ER membrane | H+ + palmitoyl-CoA + oxygen + NADH => 2 H2O + palmitoleoyl-CoA(4-) + NAD | cytoplasm | - | OLE1 | -
trans-2-enoyl-CoA reductase (n-C18:0CoA) | H+ + NADPH + trans-octadec-2-enoyl-CoA => stearoyl-CoA + NADP(+) | cytoplasm | - | TSC13 | -
elongase II or III (3-oxoicosanoyl-CoA) | malonyl-CoA + H+ + stearoyl-CoA => CO2 + CoA + 3-oxoicosanoyl-CoA | cytoplasm | - | ELO2 or ELO3 | -
B-ketoacyl-CoA reductase (3-hydroxyicosanoyl-CoA) | H+ + 3-oxoicosanoyl-CoA + NADPH => NADP(+) + 3-hydroxyicosanoyl-CoA | cytoplasm | - | IFA38 | -
stearoyl-CoA desaturase (n-C18:0CoA -> n-C18:1CoA), ER membrane | H+ + stearoyl-CoA + oxygen + NADH => 2 H2O + NAD + oleoyl-CoA | cytoplasm | - | OLE1 | -
trans-2-enoyl-CoA reductase (n-C20:0CoA) | H+ + NADPH + trans-icos-2-enoyl-CoA => icosanoyl-CoA + NADP(+) | cytoplasm | - | TSC13 | -
elongase II or III (3-oxodocosanoyl-CoA) | malonyl-CoA + H+ + icosanoyl-CoA => CO2 + CoA + 3-oxodocosanoyl-CoA | cytoplasm | - | ELO2 or ELO3 | -
B-ketoacyl-CoA reductase (3-hydroxydocosanoyl-CoA) | H+ + 3-oxodocosanoyl-CoA + NADPH => NADP(+) + 3-hydroxydocosanoyl-CoA | cytoplasm | - | IFA38 | -
trans-2-enoyl-CoA reductase (n-C22:0CoA) | H+ + NADPH + trans-docos-2-enoyl-CoA => docosanoyl-CoA + NADP(+) | cytoplasm | - | TSC13 | -
elongase II or III (3-oxotetracosanoyl-CoA) | malonyl-CoA + H+ + docosanoyl-CoA => CO2 + CoA + 3-oxotetracosanoyl-CoA | cytoplasm | - | ELO2 or ELO3 | -
B-ketoacyl-CoA reductase (3-hydroxytetracosanoyl-CoA) | H+ + 3-oxotetracosanoyl-CoA + NADPH => NADP(+) + 3-hydroxytetracosanoyl-CoA | cytoplasm | - | IFA38 | -
trans-2-enoyl-CoA reductase (n-C24:0CoA) | H+ + NADPH + trans-tetracos-2-enoyl-CoA => tetracosanoyl-CoA + NADP(+) | cytoplasm | - | TSC13 | -
elongase III (3-oxohexacosanoyl-CoA) | malonyl-CoA + H+ + tetracosanoyl-CoA => CO2 + CoA + 3-oxohexacosanoyl-CoA | cytoplasm | - | ELO3 | -
B-ketoacyl-CoA reductase ((S)-3-hydroxyhexacosanoyl-CoA) | H+ + 3-oxohexacosanoyl-CoA + NADPH => NADP(+) + (S)-3-hydroxyhexacosanoyl-CoA | cytoplasm | - | IFA38 | -
trans-2-enoyl-CoA reductase (n-C26:0CoA) | H+ + NADPH + trans-hexacos-2-enoyl-CoA => NADP(+) + hexacosanoyl-CoA | cytoplasm | - | TSC13 | -
peroxisomal acyl-CoA thioesterase (16:1) | H2O + palmitoleoyl-CoA(4-) => CoA + H+ + palmitoleate | cytoplasm | - | TES1 | -
palmitoyl-CoA hydrolase | H2O + trans-2,cis-9-octadecadienoyl-CoA => CoA + H+ + (9Z,12Z)-octadecadienoate | cytoplasm | - | - | -

Genes: TES1, ELO2, ELO3, IFA38, TSC13, OLE1